Urea cycle in Bacillus cereus IS195
Subsystem of AGORA2 Bacillus cereus IS195, a genome-scale metabolic model of Bacillus cereus IS195, version 2.01. It holds 10 reactions and 21 genes.

- Acetyl-CoA + L-glutamate => N-acetyl-L-glutamate(2-) + CoA + H+ in the cytosol. N-acetylglutamate synthase (EC 2.3.1.1), encoded by 1053213.3.202_19_1.peg or 1053213.3.202_19_1.peg. MetaNetX MNXR30582.
- N(2)-acetyl-L-ornithine + H2O <=> Acetate + Ornithine in the cytosol. Acetylornithine deacetylase, reversible (EC 3.5.1.14, 3.5.1.16), encoded by 1053213.3.1826_14.peg or 1053213.3.200_8.peg. MetaNetX MNXR30607.
- L-citrulline + H2O + 2 H+ <=> CO2 + Ammonium + Ornithine in the cytosol. L Citrulline N5 carbamoyldihydrolase, encoded by WP_000337574.1 or WP_000285211.1 or IGQ_RS12650. MetaNetX MNXR93673.
- L-arginine + Glycine <=> guanidinoacetic acid + Ornithine in the cytosol. Glycine Amidinotransferase, Cytosolic (EC 2.1.4.1), encoded by IGQ_RS11055 or WP_000667676.1 or IGQ_RS14600. MetaNetX MNXR100312.
- Carbamoyl phosphate + Ornithine <=> L-citrulline + H+ + phosphate in the cytosol. ornithine carbamoyltransferase (EC 2.1.3.3), encoded by 1053213.3.199_21.peg. MetaNetX MNXR51003.
- H+ + Ornithine => CO2 + Putrescine in the cytosol. Ornithine Decarboxylase (EC 4.1.1.17), encoded by IGQ_RS23850 or WP_000280639.1. Rhea 22967; KEGG R00670; MetaNetX MNXR102209.
- S-Adenosylmethioninamine + Putrescine => 5-Methylthioadenosine + H+ + Spermidine in the cytosol. Spermidine Synthase (EC 2.5.1.16), encoded by IGQ_RS07310 or WP_000424696.1 or IGQ_RS06460 or IGQ_RS06465 or WP_001123990.1. KEGG R01920; MetaNetX MNXR95860.
- 2-acetamido-5-oxopentanoate + NADP+ + phosphate <=> N-acetyl-L-gamma-glutamyl phosphate(3-) + H+ + NADPH in the cytosol. N-acetyl-g-glutamyl-phosphate reductase (EC 1.2.1.38), encoded by 1053213.3.201_5.peg. MetaNetX MNXR571.
- L-arginine + H2O => Ornithine + Urea in the cytosol. Arginase (EC 3.5.3.1), encoded by WP_000711569.1 or WP_000054635.1 or IGQ_RS08505. Rhea 20572; KEGG R00551; MetaNetX MNXR95945.
- L-Glutamate 5-semialdehyde => 1-Pyrroline-5-carboxylate + H2O + H+ in the cytosol. L-Glutamate 5-Semialdehyde Dehydratase (Spontaneous), no gene assigned. Rhea 28237; KEGG R03314; MetaNetX MNXR99897.

Genes: 1053213.3.202_19_1.peg, 1053213.3.1826_14.peg, 1053213.3.200_8.peg, 1053213.3.201_5.peg, WP_000711569.1, WP_000054635.1, IGQ_RS08505, WP_000337574.1, WP_000285211.1, IGQ_RS12650, IGQ_RS11055, WP_000667676.1, IGQ_RS14600, 1053213.3.199_21.peg, IGQ_RS23850, WP_000280639.1, IGQ_RS07310, WP_000424696.1, IGQ_RS06460, IGQ_RS06465, WP_001123990.1